Central Metabolism in Hoeflea olei JC234
Subsystem of EMBL GEMs Hoeflea olei JC234, a genome-scale metabolic model of Hoeflea olei JC234. It holds 3 reactions and 5 genes.
The model file names no subsystems; reactions are grouped by the subsystem or pathway that their identifiers have in BiGG, VMH, KEGG or MetaCyc, so a group may be only a fragment of its pathway.

1. Glycerol-3-phosphate dehydrogenase (FAD), EC 1.1.99.5
   FAD + Glycerol 3-phosphate => Dihydroxyacetone phosphate + FADH2  (cytosol)
   Genes: WP_066177749.1 or WP_066183208.1

2. Inositol 2-dehydrogenase, EC 1.1.1.18
   Myo-Inositol + NAD+ => H+ + NADH + 2-Inosose  (cytosol)
   Genes: WP_066173641.1 or WP_066180214.1

3. 3-oxoacid CoA-transferase (Succinyl-CoA: acetoacetate), EC 2.8.3.5
   Acetoacetate + Succinyl-CoA => Acetoacetyl-CoA + Succinate  (cytosol)
   Genes: WP_066174821.1

Genes: WP_066177749.1, WP_066183208.1, WP_066173641.1, WP_066180214.1, WP_066174821.1